Pathway: Starch and sucrose metabolism - Idiomarina loihiensis L2TR
KEGG pathway ilo00500
Organism: Idiomarina loihiensis L2TR (Prokaryotes > Bacteria > other Gammaproteobacteria > Idiomarina)
The steps and any description are KEGG's general ones. This genome's genes are matched to them by orthology.
Class: Metabolism > Carbohydrate metabolism

Reactions
D-Glucose 1-phosphate => UDP-glucose. UTP + D-Glucose 1-phosphate <=> Diphosphate + UDP-glucose (R00289, EC 2.7.7.9). Catalysed by UTP--glucose-1-phosphate uridylyltransferase: galU (IL1094).
D-Glucose 1-phosphate <=> D-Glucose 6-phosphate (R08639, EC 5.4.2.2). Catalysed by phosphoglucomutase: pgm (IL1471).
D-Glucose 6-phosphate <=> D-Fructose 6-phosphate (R00771, EC 5.3.1.9). Catalysed by glucose-6-phosphate isomerase: pgi (IL0570).
alpha,alpha-Trehalose => alpha,alpha'-Trehalose 6-phosphate. alpha,alpha-Trehalose + Protein N(pi)-phospho-L-histidine <=> alpha,alpha'-Trehalose 6-phosphate + Protein histidine (R02780, EC 2.7.1.201). Catalysed by sugar PTS system EIIA component: crr (IL1453).
Maltose => Maltose 6'-phosphate. Protein N(pi)-phospho-L-histidine + Maltose <=> Protein histidine + Maltose 6'-phosphate (R04111, EC 2.7.1.208). Catalysed by sugar PTS system EIIA component: crr.
